Methionine Metabolism in Nevskia ramosa DSM 11499
Subsystem of EMBL GEMs Nevskia ramosa DSM 11499, a genome-scale metabolic model of Nevskia ramosa DSM 11499. It holds 16 reactions and 20 genes.
The model file names no subsystems; reactions are grouped by the subsystem or pathway that their identifiers have in BiGG, VMH, KEGG or MetaCyc, so a group may be only a fragment of its pathway.

- S-Adenosyl-L-homocysteine + H2O <-> Adenosine + L-Homocysteine in the cytosol. Adenosylhomocysteinase (EC 3.3.1.1), encoded by WP_028474967.1.
- L-Homocysteine + L-Serine -> L-Cystathionine + H2O in the cytosol. Cystathionine beta synthase (EC 4.2.1.22), encoded by WP_022975297.1.
- L-Cystathionine + H2O -> 2-Oxobutanoate + L-Cysteine + Ammonium in the cytosol. Cystathionine g lyase (EC 4.4.1.1), encoded by WP_022975294.1.
- L-Cysteine + O-Succinyl-L-homoserine -> L-Cystathionine + H+ + Succinate in the cytosol. O-succinylhomoserine lyase (L-cysteine) (EC 2.5.1.48), encoded by WP_022977173.1 and WP_022977220.1.
- 5-Methyltetrahydrofolate + L-Homocysteine -> H+ + L-Methionine + 5,6,7,8-Tetrahydrofolate in the cytosol. Methionine synthase (EC 2.1.1.13), encoded by WP_022975939.1 or WP_084711411.1.
- ATP + H2O + L-Methionine -> S-Adenosyl-L-methionine + Phosphate + Diphosphate in the cytosol. Methionine adenosyltransferase (EC 2.5.1.6), encoded by WP_051144294.1.
- Hydrogen peroxide + L-Methionine -> H2O + L-Methionine Sulfoxide in the cytosol. Methionine oxidation (spontaneous), spontaneous (no gene).
- L-Methionine Sulfoxide + Reduced thioredoxin -> H2O + L-Methionine + Oxidized thioredoxin in the cytosol. L-methionine-S-oxide reductase (EC 1.8.4.14), encoded by WP_022978301.1 or (WP_022976210.1 and WP_022978301.1) or (WP_022976210.1 and WP_051144324.1) or (WP_022976925.1 and WP_022978301.1).
- Hydrogen peroxide + L-Methionine -> H2O + L-methionine-R-sulfoxide in the cytosol. Methionine oxidation 2 (spontaneous), spontaneous (no gene).
- L-methionine-R-sulfoxide + Reduced thioredoxin -> H2O + L-Methionine + Oxidized thioredoxin in the cytosol. L-methionine-R-sulfoxide reductase (EC 1.8.4.14), encoded by WP_022975951.1 or WP_022978301.1 or (WP_022976210.1 and WP_022978302.1) or (WP_022976925.1 and WP_022978302.1) or (WP_022978302.1 and WP_084711357.1).
- 5-Methyltetrahydrofolate + L-Homocysteine -> L-Methionine + 5,6,7,8-Tetrahydrofolate in the cytosol. METS (EC 2.1.1.13), encoded by WP_022975939.1 or WP_084711411.1.
- S-Adenosyl-L-homocysteine + H2O -> Adenine + S-Ribosyl-L-homocysteine in the cytosol. S-adenosylhomocysteine nucleosidase (EC 3.2.2.9), encoded by WP_022978398.1.
- Acetyl-CoA + L-Homoserine <-> Coenzyme A + O Acetyl L homoserine in the cytosol. Homoserine O trans acetylase (EC 2.3.1.31), encoded by WP_022976739.1 or (WP_022978185.1 and WP_022978186.1).
- Hydrogen sulfide + O Acetyl L homoserine -> Acetate + H+ + L-Homocysteine in the cytosol. O acetylhomoserine  thiol  lyase (EC 2.5.1.49), encoded by WP_022978198.1.
- L-Homoserine + Succinyl-CoA -> Coenzyme A + O-Succinyl-L-homoserine in the cytosol. Homoserine O-succinyltransferase (EC 2.3.1.46), no gene assigned.
- H2O + O-Succinyl-L-homoserine -> 2-Oxobutanoate + H+ + Ammonium + Succinate in the cytosol. O succinylhomoserine lyase  elimination   reversible (EC 4.2.99.9), encoded by WP_022977173.1 and WP_022977220.1.

Genes: WP_028474967.1, WP_022978398.1, WP_022978198.1, WP_022975294.1, WP_022975297.1, WP_022976739.1, WP_022978185.1, WP_022978186.1, WP_051144294.1, WP_022975939.1, WP_084711411.1, WP_022978301.1, WP_022976210.1, WP_051144324.1, WP_022976925.1, WP_022975951.1, WP_022978302.1, WP_084711357.1, WP_022977173.1, WP_022977220.1